Escherichia coli str. K-12 substr. MG1655 merged with RP_model_1_1 (brsynth/rptools): metacyc:nucleoside and nucleotide degradation (archaea)
Organism: Escherichia coli K-12
3 reactions and 3 genes.
The model file names no subsystems; reactions are grouped by the subsystem or pathway that their identifiers have in BiGG, VMH, KEGG or MetaCyc, so a group may be only a fragment of its pathway.

- adenine + alpha-D-ribose 1-phosphate <-> adenosine + phosphate in the cytoplasm. R44757C01 (EC 2.4.2.1), encoded by DEOD_ECOLI.
- guanine + alpha-D-ribose 1-phosphate <-> guanosine + phosphate in the cytoplasm. R552B9837 (EC 2.4.2.1, 2.4.2.15), encoded by DEOD_ECOLI or XAPA_ECOLI.
- uracil + alpha-D-ribose 1-phosphate <-> uridine + phosphate in the cytoplasm. RFB2F9386 (EC 2.4.2.2, 2.4.2.3), encoded by UDP_ECOLI.

Genes: DEOD_ECOLI, XAPA_ECOLI, UDP_ECOLI